Reactions with no subsystem in Escherichia coli str. K-12 substr. MG1655 (part 165 of 165)
Subsystem of Merged_Matrix_Aarash_Sampling (opencobra/cobratoolbox), a genome-scale metabolic model of Escherichia coli str. K-12 substr. MG1655. It holds 21493 reactions and 207 genes.

reaction | equation | compartment | EC | gene rule | PMID
tl_term_b4292_9_rib2 | 9 GTP C10H12N5O14P3 + 18 H2O + tl_term_b4292_9_rib_cplx → 9 EF-G.GDP + 9 EF-Tu.GDP + 9 RF1_mono_inact + 9 RF3_mono.GDP_inact + 9 Rrf_mono_inact + 9 b4292 [aa] + b4292_mRNA_2 + 9 GDP C10H12N5O11P2 + 27 H+ + 9 leu1_tRNA + 27 Phosphate + 9 rib_70 | several | - | - | -
tl_term_b4292_9_rib_RF2_1 | 9 RF2_mono + 9 RF3_mono.GDP + 9 Rrf_mono + rib_70_elo2_b4292_9_cplx ⇌ tl_term_b4292_9_rib_cplx2 | several | - | - | -
tl_term_b4292_9_rib_RF2_2 | 9 GTP C10H12N5O14P3 + 18 H2O + tl_term_b4292_9_rib_cplx2 → 9 EF-G.GDP + 9 EF-Tu.GDP + 9 RF2_mono_inact + 9 RF3_mono.GDP_inact + 9 Rrf_mono_inact + 9 b4292 [aa] + b4292_mRNA_2 + 9 GDP C10H12N5O11P2 + 27 H+ + 9 leu1_tRNA + 27 Phosphate + 9 rib_70 | several | - | - | -
tyrT_to_tyr1 | tyrT_tRNA → tyr1_tRNA | several | - | - | -
tyrU_to_tyr1 | tyrU_tRNA → tyr1_tRNA | several | - | - | -
tyrV_to_tyr1 | tyrV_tRNA → tyr1_tRNA | several | - | - | -
valT_to_val1 | valT_tRNA → val1_tRNA | several | - | - | -
valT_to_val3 | valT_tRNA → val3_tRNA | several | - | - | -
valU_to_val1 | valU_tRNA → val1_tRNA | several | - | - | -
valU_to_val3 | valU_tRNA → val3_tRNA | several | - | - | -
valV_to_val2 | valV_tRNA → val2_tRNA | several | - | - | -
valV_to_val3 | valV_tRNA → val3_tRNA | several | - | - | -
valW_to_val2 | valW_tRNA → val2_tRNA | several | - | - | -
valW_to_val3 | valW_tRNA → val3_tRNA | several | - | - | -
valX_to_val1 | valX_tRNA → val1_tRNA | several | - | - | -
valX_to_val3 | valX_tRNA → val3_tRNA | several | - | - | -
valY_to_val1 | valY_tRNA → val1_tRNA | several | - | - | -
valY_to_val3 | valY_tRNA → val3_tRNA | several | - | - | -
valZ_to_val1 | valZ_tRNA → val1_tRNA | several | - | - | -
valZ_to_val3 | valZ_tRNA → val3_tRNA | several | - | - | -
HCO3E_CynT_A | 1000 CynT_mono + 1000 H2O + 1000 CO2 → 1000 CynT_co2_cplx | several | - | cynT or can | -
HCO3E_CynT_B | 1000 CynT_co2_cplx → 1000 CynT_hco3_cplx | several | - | - | -
HCO3E_CynT_C | 1000 CynT_hco3_cplx → 1000 H+ + 1000 hco3 + 1000 CynT_mono_inact | several | - | - | -
HCO3E_CynT_DREC | 1000 CynT_mono_inact → 1000 CynT_mono | several | - | - | -
HCO3E_CynT_E | 1000 CynT_mono + 1000 H+ + 1000 hco3 → 1000 CynT_hco3_cplx_R | several | - | - | -
HCO3E_CynT_F | 1000 CynT_hco3_cplx_R → 1000 CynT_co2_cplx_R | several | - | - | -
HCO3E_CynT_G | 1000 CynT_co2_cplx_R → 1000 H2O + 1000 CO2 + 1000 CynT_mono_inact | several | - | - | -
CynT_dim_FORM | 2 CynT_mono ⇌ CynT_dim | several | - | - | -
HCO3E_Can_E | 1000 Can_mono + 1000 H+ + 1000 hco3 → 1000 Can_hco3_cplx_R | several | - | - | -
HCO3E_Can_F | 1000 Can_hco3_cplx_R → 1000 Can_co2_cplx_R | several | - | - | -
HCO3E_Can_G | 1000 Can_co2_cplx_R → 1000 H2O + 1000 CO2 + 1000 Can_mono_inact | several | - | - | -
HCO3E_Can_DREC | 1000 Can_mono_inact → 1000 Can_mono | several | - | - | -
HCO3E_Can_A | 1000 Can_mono + 1000 H2O + 1000 CO2 → 1000 Can_co2_cplx | several | - | - | -
HCO3E_Can_B | 1000 Can_co2_cplx → 1000 Can_hco3_cplx | several | - | - | -
HCO3E_Can_C | 1000 Can_hco3_cplx → 1000 H+ + 1000 hco3 + 1000 Can_mono_inact | several | - | - | -
PPA_SurE_A | 1000 SurE_mono + 1000 H2O + 1000 Diphosphate → 1000 SurE_ppi_cplx | several | - | umpG or ppa or ppx | -
PPA_SurE_B | 1000 SurE_ppi_cplx → 1000 SurE_pi_cplx | several | - | - | -
PPA_SurE_C | 1000 SurE_pi_cplx → 1000 H+ + 2000 Phosphate + 1000 SurE_mono_inact | several | - | - | -
PPA_SurE_DREC | 1000 SurE_mono_inact → 1000 SurE_mono | several | - | - | -
PPA_Ppx_A | 1000 Ppx_mono + 1000 H2O + 1000 Diphosphate → 1000 Ppx_ppi_cplx | several | - | - | -
PPA_Ppx_B | 1000 Ppx_ppi_cplx → 1000 Ppx_pi_cplx | several | - | - | -
PPA_Ppx_C | 1000 Ppx_pi_cplx → 1000 H+ + 2000 Phosphate + 1000 Ppx_mono_inact | several | - | - | -
PPA_Ppx_DREC | 1000 Ppx_mono_inact → 1000 Ppx_mono | several | - | - | -
Ppx_dim_FORM | 2 Ppx_mono ⇌ Ppx_dim | several | - | - | -